Gut microbiome atlas model msp_0823: Steroid hormone biosynthesis
Organism: [Ruminococcus] sp. CAG:724 (metagenomic species pangenome msp_0823)
7 reactions.
The model file names no subsystems; reactions are grouped by the subsystem or pathway that their identifiers have in BiGG, VMH, KEGG or MetaCyc, so a group may be only a fragment of its pathway.

1. Testosterone:NAD+ oxidoreductase (rxn01336), EC 1.1.1.51, 1.1.1.63, 1.1.1.239
   NADH + H+ + Androstenedione => NAD + Testosterone  (cytosol)

2. Estradiol-17beta:NAD+ 17-oxidoreductase (rxn01692), EC 1.1.1.51, 1.1.1.62
   NADH + H+ + Estrone => NAD + Estradiol  (cytosol)

3. Estradiol-17beta:NADP+ 17-oxidoreductase (rxn01693), EC 1.1.1.51, 1.1.1.62
   NADPH + H+ + Estrone => NADP + Estradiol  (cytosol)

4. Estriol:NAD+ 17-oxidoreductase (rxn03200), EC 1.1.1.62
   NADH + H+ + 16alpha-Hydroxyestrone => NAD + Estriol  (cytosol)

5. Estriol:NADP+ 17-oxidoreductase (rxn03201), EC 1.1.1.62
   NADP + Estriol <=> NADPH + H+ + 16alpha-Hydroxyestrone  (cytosol)

6. 11beta,17beta-dihydroxy-4-androsten-3-one:NAD+ 17-oxidoreductase (rxn14007), EC 1.1.1.62
   NADH + H+ + 4-Androsten-11beta-ol-3,17-dione => NAD + 11beta-Hydroxytestosterone  (cytosol)

7. 11beta,17beta-dihydroxy-4-androsten-3-one:NADP+ 17-oxidoreductase (rxn14276), EC 1.1.1.62
   NADP + 11beta-Hydroxytestosterone <=> NADPH + H+ + 4-Androsten-11beta-ol-3,17-dione  (cytosol)